Achromobacter xylosoxidans HH1101_G1394 (cristalzucsd/Achromobacter_xylosoxidans): genome-scale metabolic model of Achromobacter xylosoxidans
File G1394.mat in the GitHub repository cristalzucsd/Achromobacter_xylosoxidans.

The model has 2118 reactions, 1769 metabolites and 1153 genes. Metabolites by compartment: cytoplasm 1012, periplasm 395, extracellular 362.
The model file names no subsystems; reactions are grouped by the subsystem or pathway that their identifiers have in BiGG, VMH, KEGG or MetaCyc, so a group may be only a fragment of its pathway.

Subsystems (reactions, genes):
- Exchange and demand reactions: 356, 0
- Transport, Inner Membrane: 253, 198
- Cofactor and Prosthetic Group Biosynthesis: 191, 153
- Alternate Carbon Metabolism: 167, 148
- Glycerophospholipid metabolism: 159, 32
- Nucleotide Salvage Pathway: 126, 58
- Cell Envelope Biosynthesis: 113, 66
- Transport, Outer Membrane Porin: 92, 38
- Inorganic Ion Transport and Metabolism: 78, 52
- Membrane Lipid Metabolism: 43, 42
- Lipopolysaccharide Biosynthesis / Recycling: 41, 34
- Transport: 40, 3
- Arginine and proline metabolism: 35, 31
- Murein Recycling: 32, 25
- Oxidative Phosphorylation: 31, 73
- Transport, Outer Membrane: 30, 14
- Purine and Pyrimidine Biosynthesis: 27, 22
- Tyrosine, Tryptophan, and Phenylalanine Metabolism: 22, 39
- Glycolysis / Gluconeogenesis: 19, 24
- Threonine and Lysine Metabolism: 19, 23
- Reactions with no subsystem: 19, 9
- Glycine and Serine Metabolism: 17, 26
- Methionine Metabolism: 17, 20
- Valine, leucine, and isoleucine metabolism: 16, 21
- Nitrogen metabolism: 16, 17
- Histidine metabolism: 14, 18
- Murein Biosynthesis: 14, 12
- Cysteine Metabolism: 13, 31
- Citric Acid Cycle: 11, 23
- Pentose phosphate pathway: 11, 11
- Pyruvate metabolism: 10, 14
- Alanine and Aspartate Metabolism: 9, 8
- Anaplerotic Reactions: 8, 12
- Folate Metabolism: 8, 18
- Metabolite Repair: 8, 2
- Methylglyoxal Metabolism: 6, 8
- Glutamate metabolism: 6, 12
- Intracellular demand: 6, 0
- Glyoxylate Metabolism: 5, 5
- Tyrosine metabolism: 4, 4
- Amino Acid Metabolism: 4, 0
- Valine, leucine and isoleucine degradation: 3, 7
- ROS Detoxification: 2, 6
- Alternate Carbon: 2, 1
- Biomass and maintenance functions: 2, 2
- Riboflavin metabolism: 1, 1
- Butanoate metabolism: 1, 2
- Nucleotides and nucleic acids: 1, 1
- Glycine, serine and threonine metabolism: 1, 1
- Alternate Carbon and Nitrogen source, Amines and Polyamines Metabolism: 1, 1
- Sulfite metabolism: 1, 2
- Other Amino Acid Metabolism: 1, 3
- Selenoamino acid metabolism: 1, 1
- Cofactor and Prosthetic Group Metabolism: 1, 7
- Iron uptake and metabolism: 1, 1
- Benzoate degradation: 1, 10
- Glutathione metabolism: 1, 1
- Terpenoid backbone biosynthesis: 1, 1

Biomass reaction E. coli biomass objective function (iML1515) - core - with 75.37 GAM estimate: 0.000714625 10-Formyltetrahydrofolate [cytoplasm] + 0.000714625 Pyridoxal 5'-phosphate [cytoplasm] + 0.000492846 Two disacharide linked murein units, tripeptide crosslinked tetrapeptide (A2pm->D-ala) (middle of chain) [periplasm] + 0.192098 L-Threonine [cytoplasm] + 0.000714625 Reduced glutathione [cytoplasm] + 0.000714625 Thiamine diphosphate [cytoplasm] + 0.000255337 Nickel [cytoplasm] + 0.000546247 Manganese [cytoplasm] + 2.24322e-05 Molybdopterin guanine dinucleotide [cytoplasm] + 0.000714625 Siroheme [cytoplasm] + 0.279582 L-Serine [cytoplasm] + 0.176177 CTP [cytoplasm] + 0.000894083 Acetyl-CoA [cytoplasm] + 0.237993 L-Arginine [cytoplasm] + 0.315858 L-Aspartate [cytoplasm] + 0.00109567 Two linked disacharide tripeptide murein units (uncrosslinked, middle of chain) [periplasm] + 0.000714625 5-Methyltetrahydrofolate [cytoplasm] + 0.00586762 Nicotinamide adenine dinucleotide [cytoplasm] + 0.00685773 Magnesium [cytoplasm] + 0.438244 L-Methionine [cytoplasm] + 0.010287 Ammonium [cytoplasm] + 0.000714625 Chorismate [cytoplasm] + 0.000269566 Zinc [cytoplasm] + 0.000714625 Ubiquinol-8 [cytoplasm] + 0.550902 L-Tyrosine [cytoplasm] + 0.0116256 L-Cysteine [cytoplasm] + 0.000714625 S-Adenosyl-L-methionine [cytoplasm] + 0.280834 L-Tryptophan [cytoplasm] + 0.111063 L-Lysine [cytoplasm] + 75.4606 ATP [cytoplasm] + 0.000714625 5,6,7,8-Tetrahydrofolate [cytoplasm] + 0.0197853 DTTP [cytoplasm] + 0.126409 Phosphatidylethanolamine (dihexadecanoyl, n-C16:0) [periplasm] + 0.0303372 Phosphatidylglycerol (dihexadecanoyl, n-C16:0) [periplasm] + 0.302691 Glycogen [cytoplasm] + 0.0417704 DCTP [cytoplasm] + 0.00842653 Cardiolipin (tetrahexadecanoyl, n-C16:0) [periplasm] + 0.000282021 Cardiolipin (tetraoctadec-11-enoyl, n-C18:1) [periplasm] + 0.00423127 Phosphatidylethanolamine (dioctadec-11-enoyl, n-C18:1) [periplasm] + 1.97629e-05 Co2+ [cytoplasm] + 0.0834495 UTP [cytoplasm] + 0.154303 Potassium [cytoplasm] + 0.00530832 Fe2+ [cytoplasm] + 0.0197611 DATP [cytoplasm] + 0.00143246 Nicotinamide adenine dinucleotide phosphate [cytoplasm] + 0.169985 L-Glutamate [cytoplasm] + 0.385286 L-Isoleucine [cytoplasm] + 0.000714625 Heme O [cytoplasm] + 0.00438347 Two linked disacharide tetrapeptide murein units (uncrosslinked, middle of chain) [periplasm] + 0.0839953 L-Glutamine [cytoplasm] + 0.00101551 Phosphatidylglycerol (dioctadec-11-enoyl, n-C18:1) [periplasm] + 0.00617235 Iron (Fe3+) [cytoplasm] + 2.24322e-05 Molybdopterin cytosine dinucleotide [cytoplasm] + 0.166992 L-Alanine [cytoplasm] + 0.537977 L-Phenylalanine [cytoplasm] + 0.000714625 5,10-Methylenetetrahydrofolate [cytoplasm] + 0.000560476 Copper [cytoplasm] + 0.000176253 Undecaprenyl diphosphate [cytoplasm] + 0.0152015 KDO(2)-lipid IV(A) [extracellular] + 70.457 H2O [cytoplasm] + 0.00411464 Calcium [cytoplasm] + 0.0813022 Glycine [cytoplasm] + 9.93425e-05 Malonyl CoA [cytoplasm] + 0.00443805 Two disacharide linked murein units, tetrapeptide corsslinked tetrapeptide (A2pm->D-ala) (middle of chain) [periplasm] + 0.00411464 Chloride [cytoplasm] + 0.00802618 Phosphatidylethanolamine (dihexadec-9enoyl, n-C16:1) [periplasm] + 0.00822014 L-Histidine [cytoplasm] + 2.05534e-05 [2Fe-2S] iron-sulfur cluster [cytoplasm] + 0.000714625 Riboflavin [cytoplasm] + 0.00192628 Phosphatidylglycerol (dihexadec-9-enoyl, n-C16:1) [periplasm] + 0.00342926 Sulfate [cytoplasm] + 0.106617 Putrescine [cytoplasm] + 0.17603 GTP [cytoplasm] + 6.4092e-06 Biotin [cytoplasm] + 0.000714625 Protoheme [cytoplasm] + 0.00107354 Nicotinamide adenine dinucleotide phosphate - reduced [cytoplasm] + 0.241178 L-Valine [cytoplasm] + 0.319096 L-Proline [cytoplasm] + 5.53361e-06 Molybdate [cytoplasm] + 0.000205534 [4Fe-4S] iron-sulfur cluster [cytoplasm] + 0.000144207 Nicotinamide adenine dinucleotide - reduced [cytoplasm] + 0.00184585 Coenzyme A [cytoplasm] + 0.192098 L-Asparagine [cytoplasm] + 0.315858 L-Leucine [cytoplasm] + 0.00054824 Three disacharide linked murein units (tetrapeptide crosslinked tetrapeptide (A2pm->D-ala) & tetrapeptide corsslinked tetrapeptide (A2pm->D-ala)) (middle of chain) [periplasm] + 0.0417354 DGTP [cytoplasm] + 0.000714625 Flavin adenine dinucleotide oxidized [cytoplasm] + 0.000314051 Succinyl-CoA [cytoplasm] + 0.000535079 Cardiolipin (tetrahexadec-9-enoyl, n-C16:1) [periplasm] => 75.3772 H+ [cytoplasm] + 75.3772 ADP [cytoplasm] + 75.3741 Phosphate [cytoplasm] + 0.642056 Diphosphate [cytoplasm]

Biomass reaction E. coli biomass objective function (iML1515) - WT - with 75.37 GAM estimate: 0.000223 10-Formyltetrahydrofolate [cytoplasm] + 0.000223 Pyridoxal 5'-phosphate [cytoplasm] + 0.000605 Two disacharide linked murein units, tripeptide crosslinked tetrapeptide (A2pm->D-ala) (middle of chain) [periplasm] + 0.246506 L-Threonine [cytoplasm] + 0.000223 Adenosylcobalamin [cytoplasm] + 0.000223 Reduced glutathione [cytoplasm] + 0.000223 Thiamine diphosphate [cytoplasm] + 0.000307 Nickel [cytoplasm] + 0.000658 Manganese [cytoplasm] + 7e-06 Molybdopterin guanine dinucleotide [cytoplasm] + 0.000223 Siroheme [cytoplasm] + 0.209684 L-Serine [cytoplasm] + 0.129799 CTP [cytoplasm] + 0.000279 Acetyl-CoA [cytoplasm] + 0.28742 L-Arginine [cytoplasm] + 0.234232 L-Aspartate [cytoplasm] + 0.001345 Two linked disacharide tripeptide murein units (uncrosslinked, middle of chain) [periplasm] + 0.000223 5-Methyltetrahydrofolate [cytoplasm] + 0.001787 Nicotinamide adenine dinucleotide [cytoplasm] + 0.008253 Magnesium [cytoplasm] + 0.149336 L-Methionine [cytoplasm] + 0.012379 Ammonium [cytoplasm] + 0.000223 Chorismate [cytoplasm] + 0.000324 Zinc [cytoplasm] + 0.000223 Ubiquinol-8 [cytoplasm] + 0.133993 L-Tyrosine [cytoplasm] + 0.088988 L-Cysteine [cytoplasm] + 0.000223 S-Adenosyl-L-methionine [cytoplasm] + 0.055234 L-Tryptophan [cytoplasm] + 0.333448 L-Lysine [cytoplasm] + 75.5522 ATP [cytoplasm] + 0.000223 5,6,7,8-Tetrahydrofolate [cytoplasm] + 0.024805 DTTP [cytoplasm] + 0.044164 Phosphatidylethanolamine (dihexadecanoyl, n-C16:0) [periplasm] + 0.010599 Phosphatidylglycerol (dihexadecanoyl, n-C16:0) [periplasm] + 0.154187 Glycogen [cytoplasm] + 0.025612 DCTP [cytoplasm] + 0.002944 Cardiolipin (tetrahexadecanoyl, n-C16:0) [periplasm] + 0.00118 Cardiolipin (tetraoctadec-11-enoyl, n-C18:1) [periplasm] + 0.008151 Core oligosaccharide lipid A [extracellular] + 0.017704 Phosphatidylethanolamine (dioctadec-11-enoyl, n-C18:1) [periplasm] + 2.4e-05 Co2+ [cytoplasm] + 0.140101 UTP [cytoplasm] + 0.18569 Potassium [cytoplasm] + 0.006388 Fe2+ [cytoplasm] + 0.024805 DATP [cytoplasm] + 0.000112 Nicotinamide adenine dinucleotide phosphate [cytoplasm] + 0.255712 L-Glutamate [cytoplasm] + 0.006744 Spermidine [cytoplasm] + 0.282306 L-Isoleucine [cytoplasm] + 0.000223 Heme O [cytoplasm] + 0.005381 Two linked disacharide tetrapeptide murein units (uncrosslinked, middle of chain) [periplasm] + 0.255712 L-Glutamine [cytoplasm] + 0.004249 Phosphatidylglycerol (dioctadec-11-enoyl, n-C18:1) [periplasm] + 0.007428 Iron (Fe3+) [cytoplasm] + 7e-06 Molybdopterin cytosine dinucleotide [cytoplasm] + 0.499149 L-Alanine [cytoplasm] + 0.180021 L-Phenylalanine [cytoplasm] + 0.000223 5,10-Methylenetetrahydrofolate [cytoplasm] + 0.000223 2-Demethylmenaquinol 8 [cytoplasm] + 0.000674 Copper [cytoplasm] + 3e-06 Lipoate (protein bound) [cytoplasm] + 5.5e-05 Undecaprenyl diphosphate [cytoplasm] + 70.0288 H2O [cytoplasm] + 0.004952 Calcium [cytoplasm] + 0.595297 Glycine [cytoplasm] + 3.1e-05 Malonyl CoA [cytoplasm] + 0.005448 Two disacharide linked murein units, tetrapeptide corsslinked tetrapeptide (A2pm->D-ala) (middle of chain) [periplasm] + 0.000223 Menaquinol 8 [cytoplasm] + 0.004952 Chloride [cytoplasm] + 0.03435 Phosphatidylethanolamine (dihexadec-9enoyl, n-C16:1) [periplasm] + 0.092056 L-Histidine [cytoplasm] + 2.5e-05 [2Fe-2S] iron-sulfur cluster [cytoplasm] + 0.000223 Riboflavin [cytoplasm] + 0.008244 Phosphatidylglycerol (dihexadec-9-enoyl, n-C16:1) [periplasm] + 0.004126 Sulfate [cytoplasm] + 0.03327 Putrescine [cytoplasm] + 0.209121 GTP [cytoplasm] + 2e-06 Biotin [cytoplasm] + 0.000223 Protoheme [cytoplasm] + 0.000335 Nicotinamide adenine dinucleotide phosphate - reduced [cytoplasm] + 0.411184 L-Valine [cytoplasm] + 0.214798 L-Proline [cytoplasm] + 7e-06 Molybdate [cytoplasm] + 0.000248 [4Fe-4S] iron-sulfur cluster [cytoplasm] + 4.5e-05 Nicotinamide adenine dinucleotide - reduced [cytoplasm] + 0.000168 Coenzyme A [cytoplasm] + 0.234232 L-Asparagine [cytoplasm] + 0.437778 L-Leucine [cytoplasm] + 0.000223 Enterochelin [cytoplasm] + 0.000673 Three disacharide linked murein units (tetrapeptide crosslinked tetrapeptide (A2pm->D-ala) & tetrapeptide corsslinked tetrapeptide (A2pm->D-ala)) (middle of chain) [periplasm] + 0.025612 DGTP [cytoplasm] + 0.000223 Flavin adenine dinucleotide oxidized [cytoplasm] + 9.8e-05 Succinyl-CoA [cytoplasm] + 0.00229 Cardiolipin (tetrahexadec-9-enoyl, n-C16:1) [periplasm] => 75.3772 H+ [cytoplasm] + 75.3772 ADP [cytoplasm] + 75.3732 Phosphate [cytoplasm] + 0.749831 Diphosphate [cytoplasm]